Biotin biosynthesis in Geobacillus kaustophilus HTA426
Subsystem of Geobacillus_kaustophilus_HTA426_SEED_model (yw595/SEED), a genome-scale metabolic model of Geobacillus kaustophilus HTA426. It holds 4 reactions and 4 genes.

- L-Alanine + H+ + Pimeloyl-CoA => CoA + CO2 + 8-Amino-7-oxononanoate in the cytosol. 6-Carboxyhexanoyl-CoA:L-alanine C-carboxyhexanoyltransferase (EC 2.3.1.47), encoded by peg.977.
- S-Adenosyl-L-methionine + 8-Amino-7-oxononanoate <=> 7-8-Diaminononanoate + S-Adenosyl-4-methylthio-2-oxobutanoate in the cytosol. S-Adenosyl-L-methionine:8-amino-7-oxononanoate aminotransferase (EC 2.6.1.62), encoded by peg.3014.
- ATP + CO2 + 7-8-Diaminononanoate => ADP + Phosphate + 3 H+ + Dethiobiotin in the cytosol. 7,8-Diaminononanoate:carbon-dioxide cyclo-ligase (EC 6.3.3.3), encoded by peg.3015.
- PPi + Biotinyl-5-AMP => ATP + H+ + BIOT in the cytosol. Biotin:CoA ligase (AMP-forming) (EC 6.2.1.11), encoded by peg.1144.

Genes: peg.977, peg.1144, peg.3015, peg.3014